Galactose metabolism in Staphylococcus epidermidis VCU081
Subsystem of AGORA2 Staphylococcus epidermidis VCU081, a genome-scale metabolic model of Staphylococcus epidermidis VCU081, version 2.01. It holds 6 reactions and 11 genes.

1. 6-phospho-beta-galactosidase, EC 3.2.1.85
   H2O + Lactose 6-phosphate <-> 6-Phospho-D-galactose + beta D-glucose  (cytosol)
   Genes: SEVCU081_RS07445 or WP_002467760.1

2. galactose-6-phosphate isomerase, EC 5.3.1.26
   6-Phospho-D-galactose <-> D-Tagatose 6-phosphate  (cytosol)
   Genes: SEVCU081_RS07415 or SEVCU081_RS07420

3. 2-dehydro-3-deoxy-6-phosphogalactonate aldolase, EC 4.1.2.21
   2-Dehydro-3-deoxy-D-galactonate 6-phosphate <-> Glyceraldehyde 3-phosphate + Pyruvate  (cytosol)
   Genes: WP_002469211.1 or folB [WP_001832204.1] or SEVCU081_RS04800

4. Tagatose-bisphosphate aldolase, EC 4.1.2.40
   D-Tagatose 1,6-biphosphate <-> Dihydroxyacetone phosphate + Glyceraldehyde 3-phosphate  (cytosol)
   Genes: SEVCU081_RS07430

5. UTP-Glucose-1-Phosphate Uridylyltransferase, EC 2.7.7.9
   D-Glucose 1-phosphate + H+ + UTP <-> Diphosphate + UDPglucose  (cytosol)
   Genes: WP_001831553.1 or SEVCU081_RS01010

6. UDPglucose 4-Epimerase, EC 5.1.3.2
   UDPglucose <-> UDP-D-galactose(2-)  (cytosol)
   Genes: EQW00_RS11050 [WP_001832307.1]

Genes: SEVCU081_RS07445, WP_002467760.1, WP_002469211.1, folB, SEVCU081_RS04800, SEVCU081_RS07415, SEVCU081_RS07420, WP_001831553.1, SEVCU081_RS01010, SEVCU081_RS07430, EQW00_RS11050